Reactions with no subsystem in an organism or community that the file does not name
Subsystem of E3R09 (sirno/niche_expansion_data), a genome-scale metabolic model of an organism or community that the file does not name. It holds 21 reactions and 15 genes.

1. Alcohol dehydrogenase (propanol), EC 1.1.1.202
   Nicotinamide adenine dinucleotide + 1-Propanol <=> H+ + Nicotinamide adenine dinucleotide - reduced + Propanal  (cytosol)
   Genes: SEED_fig_6666666_289261_peg_2545

2. 4 carboxymuconolactone decarboxylase, EC 4.1.1.44
   4-Carboxymuconolactone => CO2 + H+ + 5-Oxo-4,5-dihydrofuran-2-acetate  (cytosol)
   Genes: SEED_fig_6666666_289261_peg_1137

3. Carbon monoxide dehydrogenase / acetyl-CoA synthase 2
   H2O + Carbon monoxide + Ferredoxin (oxidized form 4:2) => CO2 + 2 H+ + Ferredoxin (reduced form 4:2)  (cytosol)
   Genes: SEED_fig_6666666_289261_peg_466

4. CYSS2, EC 2.5.1.47
   O-Acetyl-L-serine + Thiosulfate => Acetate + S-Sulfo-L-cysteine  (cytosol)
   Genes: SEED_fig_6666666_289261_peg_2796

5. Cysteine transaminase irreversible, EC 2.6.1.3
   L-Glutamate + Mercaptopyruvate => 2-Oxoglutarate + L-Cysteine  (cytosol)

6. Biomass reaction
   0.000215957 10-Formyltetrahydrofolate + 0.497466 L-Alanine + 0.000215957 S-Adenosyl-L-methionine + 0.286451 L-Arginine + 0.233442 L-Asparagine + 0.233442 L-Aspartate + 52.4155 ATP + 0.00504062 Calcium + 0.00504062 Chloride + 0.000557809 Coenzyme A + 9.68419e-05 Co2+ + 0.129292 CTP + 0.000686609 Cu2+ + 0.0886878 L-Cysteine + 0.0253397 DATP + 0.0261638 DCTP + 0.0261638 DGTP + 0.0253397 DTTP + 0.000215957 Flavin adenine dinucleotide oxidized + 0.00650293 Fe2+ + 0.00756142 Fe3+ + 0.254849 L-Glutamine + 0.254849 L-Glutamate + 0.59329 Glycine + 0.208303 GTP + 47.0666 H2O + 0.0917461 L-Histidine + 0.281354 L-Isoleucine + 0.189029 Potassium + 0.436303 L-Leucine + 0.332324 L-Lysine + 0.148832 L-Methionine + 0.00840103 Magnesium + 0.000215957 5,10-Methylenetetrahydrofolate + 0.000669178 Mn2+ + 9.68419e-05 Menaquinol 8 + 0.00177318 Nicotinamide adenine dinucleotide + 0.000432883 Nicotinamide adenine dinucleotide phosphate + 0.179414 L-Phenylalanine + 0.214074 L-Proline + 0.000215957 Pyridoxal 5'-phosphate + 0.000215957 Riboflavin + 0.208977 L-Serine + 0.004201 Sulfate + 0.000215957 5,6,7,8-Tetrahydrofolate + 0.000215957 Thiamine diphosphate + 0.245675 L-Threonine + 0.0550478 L-Tryptophan + 0.133541 L-Tyrosine + 0.0968419 Undecaprenyl-diphospho-N-acetylmuramoyl-(N-acetylglucosamine)-L-ala-D-glu-meso-2,6-diaminopimeloyl-D-ala-D-ala + 0.139553 UTP + 0.409798 L-Valine + 0.000330231 Zinc => 52.2462 ADP + 52.2462 H+ + 52.242 Phosphate + 0.749462 Diphosphate  (cytosol)

7. 3 hydroxyacyl CoA dehydratase  3 hydroxydodecanoyl CoA
   (S)-3-Hydroxydodecanoyl-CoA <=> H2O + Trans Dodec 2 enoyl CoA  (cytosol)

8. Glutathione peroxidase
   Oxidized glutathione + 2 H2O <=> 2 Reduced glutathione + Hydrogen peroxide  (extracellular space)
   Genes: SEED_fig_6666666_289261_peg_1053

9. 3 hydroxyacyl CoA dehydrogenase  acetoacetyl CoA
   Acetoacetyl-CoA + H+ + Nicotinamide adenine dinucleotide - reduced <=> Nicotinamide adenine dinucleotide + S 3 Hydroxybutyryl CoA  (cytosol)
   Genes: SEED_fig_6666666_289261_peg_2202 or SEED_fig_6666666_289261_peg_3630

10. 3 hydroxyacyl CoA dehydratase  3 hydroxybutanoyl CoA
   S 3 Hydroxybutyryl CoA <=> Crotonoyl-CoA + H2O  (cytosol)

11. Hydroxymethylglutaryl CoA synthase (ir), EC 2.3.3.10
   Acetoacetyl-CoA + Acetyl-CoA + H2O => Coenzyme A + H+ + Hydroxymethylglutaryl CoA C27H39N7O20P3S  (cytosol)

12. Hydroxymethylglutaryl CoA reductase (ir), EC 1.1.1.34
   2 H+ + 2 Nicotinamide adenine dinucleotide phosphate - reduced + Hydroxymethylglutaryl CoA C27H39N7O20P3S => Coenzyme A + 2 Nicotinamide adenine dinucleotide phosphate + R Mevalonate  (cytosol)
   Genes: SEED_fig_6666666_289261_peg_374

13. HOPNTAL3, EC 4.1.3.39
   4-Hydroxy-2-oxopentanoate => Acetaldehyde + Pyruvate  (cytosol)

14. IMP cyclohydrolase, EC 3.5.4.10
   5-Formamido-1-(5-phospho-D-ribosyl)imidazole-4-carboxamide => H2O + IMP  (cytosol)
   Genes: SEED_fig_6666666_289261_peg_183

15. Acetohydroxy acid isomeroreductase, EC 1.1.1.86
   (S)-2-Acetolactate + H+ + Nicotinamide adenine dinucleotide phosphate - reduced => (R)-2,3-Dihydroxy-3-methylbutanoate + Nicotinamide adenine dinucleotide phosphate  (cytosol)
   Genes: SEED_fig_6666666_289261_peg_406

16. Phosphoglycerate kinase
   3-Phospho-D-glyceroyl phosphate + ADP <=> 3-Phospho-D-glycerate + ATP  (cytosol)
   Genes: SEED_fig_6666666_289261_peg_1525

17. Phosphoglycerate mutase, EC 5.4.2.12
   3-Phospho-D-glycerate <=> D-Glycerate 2-phosphate  (cytosol)
   Genes: SEED_fig_6666666_289261_peg_232

18. Succinyldiaminopimelate transaminase, EC 2.6.1.17
   L-Glutamate + N-Succinyl-2-L-amino-6-oxoheptanedioate => 2-Oxoglutarate + N-Succinyl-LL-2,6-diaminoheptanedioate  (cytosol)
   Genes: SEED_fig_6666666_289261_peg_2640

19. Cystathionine g lyase
   H2O + L Cystathionine => 2-Oxobutanoate + L-Cysteine + Ammonium  (cytosol)
   Genes: SEED_fig_6666666_289261_peg_1713

20. Cystathionine b lyase
   H2O + L Cystathionine => L-Homocysteine + Ammonium + Pyruvate  (cytosol)
   Genes: SEED_fig_6666666_289261_peg_1018

21. Cystathionine b synthase
   L-Homocysteine + L-Serine => H2O + L Cystathionine  (cytosol)